Cardiolipin Biosynthesis CL(18:2(9Z,11Z)/16:0/18:2(9Z,12Z)/18:2(9Z,12Z)) (PW218131)

Organism: Homo sapiens
Category: Metabolic

Summary
Cardiolipin (CL) is an important component of the inner mitochondrial membrane where it constitutes about 20% of the total lipid composition. It is essential for the optimal function of numerous enzymes that are involved in mitochondrial energy metabolism (Wikipedia). Cardiolipin biosynthesis occurs mainly in the mitochondria, but there also exists an alternative synthesis route for CDP-diacylglycerol that takes place in the endoplasmic reticulum. This second route may supplement this pathway. All membrane-localized enzymes are coloured dark green in the image. First, dihydroxyacetone phosphate (or glycerone phosphate) from glycolysis is used by the cytosolic enzyme glycerol-3-phosphate dehydrogenase [NAD(+)] to synthesize sn-glycerol 3-phosphate. Second, the mitochondrial outer membrane enzyme glycerol-3-phosphate acyltransferase esterifies an acyl-group to the sn-1 position of sn-glycerol 3-phosphate to form 1-acyl-sn-glycerol 3-phosphate (lysophosphatidic acid or LPA). Third, the enzyme 1-acyl-sn-glycerol-3-phosphate acyltransferase converts LPA into phosphatidic acid (PA or 1,2-diacyl-sn-glycerol 3-phosphate) by esterifying an acyl-group to the sn-2 position of the glycerol backbone. PA is then transferred to the inner mitochondrial membrane to continue cardiolipin synthesis. Fourth, magnesium-dependent phosphatidate cytidylyltransferase catalyzes the conversion of PA into CDP-diacylglycerol. Fifth, CDP-diacylglycerol--glycerol-3-phosphate 3-phosphatidyltransferase synthesizes phosphatidylglycerophosphate (PGP). Sixth, phosphatidylglycerophosphatase and protein-tyrosine phosphatase dephosphorylates PGP to form phosphatidylglycerol (PG). Last, cardiolipin synthase catalyzes the synthesis of cardiolipin by transferring a phosphatidyl group from a second CDP-diacylglycerol to PG. It requires a divalent metal cation cofactor.

Reactions among these elements
1. Dihydroxyacetone phosphate + NADH => Glycerol 3-phosphate + NAD; catalysed by Glycerol-3-phosphate dehydrogenase [NAD(+)], cytoplasmic (GPD1)

Proteins
Glycerol-3-phosphate dehydrogenase [NAD(+)], cytoplasmic (GPD1, P21695); 1-Acyl-sn-glycerol-3-phosphate acyltransferase epsilon (AGPAT5, Q9NUQ2); Phosphatidate cytidylyltransferase 2 (CDS2, O95674); CDP-diacylglycerol--glycerol-3-phosphate 3-phosphatidyltransferase, mitochondrial (PGS1, Q32NB8); Phosphatidylglycerophosphatase and protein-tyrosine phosphatase 1 (PTPMT1, Q8WUK0); Cardiolipin synthase (CRLS1, Q9UJA2); Glycerol-3-phosphate acyltransferase

Genes in the diagram
GPAM

Metabolites
(9Z,11Z)-Octadecadienoyl-CoA; CDP-DG(18:2(9Z,12Z)/18:2(9Z,12Z)); Coenzyme A; Cytidine monophosphate; Cytidine triphosphate; Dihydroxyacetone phosphate; Glycerol 3-phosphate; Hydrogen Ion; NAD; NADH; PG(16:0/16:0); Phosphate; Pyrophosphate; Water

References
PMID 16678169, PMID 21173190, PMID 22409430, PMID 18238778, PMID 16460752